Glutathione metabolism in an organism or community that the file does not name
Subsystem of SRR9219851.asm1 (Gibbons-Lab/2021_microbiome_course_data), a genome-scale metabolic model of an organism or community that the file does not name. It holds 3 reactions and 4 genes.
The model file names no subsystems; reactions are grouped by the subsystem or pathway that their identifiers have in BiGG, VMH, KEGG or MetaCyc, so a group may be only a fragment of its pathway.

1. Glutathione peroxidase (GTHPe), EC 1.11.1.9
   2 Reduced glutathione + Hydrogen peroxide => Oxidized glutathione + 2 H2O  (extracellular space)
   Genes: k141_55_19

2. Glutathione peridoxase (GTHPi), EC 1.11.1.9
   2 Reduced glutathione + Hydrogen peroxide => Oxidized glutathione + 2 H2O  (cytosol)
   Genes: k141_170_41 or k141_190_22 or k141_55_19

3. Glutathione hydralase (periplasmic) (GTHRDH_syn), EC 3.4.19.13
   Reduced glutathione + H2O => Cys Gly + L-Glutamate  (cytosol)
   Genes: k141_310_19

Genes: k141_55_19, k141_170_41, k141_190_22, k141_310_19